model_merged_ori (HerbertYao/algal-pcFBA): Ascorbate and aldarate metabolism
Organism: Chlamydomonas reinhardtii
12 reactions and 9 genes.

- GDP-D-mannose [cytosol] + 4.2735 enzyme_GDPMANNE1 <-> GDP-L-galactose [cytosol] + 4.2735 enzyme_GDPMANNE1_rev. GDP-mannose 3,5-epimerase, encoded by Cre01.g019250.
- GDP-L-gulose [cytosol] + 4.2735 enzyme_GDPMANNE3 <-> GDP-L-galactose [cytosol] + 4.2735 enzyme_GDPMANNE3_rev. GDP-mannose 3,5-epimerase, encoded by Cre01.g019250.
- GDP-L-galactose [cytosol] + Phosphate [cytosol] + 4.2735 enzyme_GDPGALP -> alpha-D-Galactose 1-phosphate [cytosol] + GDP [cytosol] + H+ [cytosol] + 4.2735 enzyme_GDPGALP_rev. GDP-L-galactose phosphorylase, encoded by Cre13.g588150.
- alpha-D-Galactose 1-phosphate [cytosol] + H2O [cytosol] + 4.2735 enzyme_GAL1PP -> D-Galactose [cytosol] + Phosphate [cytosol] + 4.2735 enzyme_GAL1PP_rev. L-galactose-1-phosphate phosphohydrolase, encoded by Cre06.g278202.
- D-Galactose [cytosol] + Nicotinamide adenine dinucleotide [cytosol] + 4.2735 enzyme_GALOR -> L-Galactono-1,4-lactone [cytosol] + H+ [cytosol] + Nicotinamide adenine dinucleotide - reduced [cytosol] + 4.2735 enzyme_GALOR_rev. L-galactose:NAD+ 1-oxidoreductase (EC 1.1.1.21), encoded by Cre14.g630400.
- GDP-D-mannose [cytosol] + 4.2735 enzyme_GDPMANNE2 <-> GDP-L-gulose [cytosol] + 4.2735 enzyme_GDPMANNE2_rev. GDP-mannose 3,5-epimerase, encoded by Cre01.g019250.
- H2O [cytosol] + UDP-D-glucuronate [cytosol] + 4.2735 enzyme_UDPGLCURH -> D-Glucuronate [cytosol] + H+ [cytosol] + UDP [cytosol] + 4.2735 enzyme_UDPGLCURH_rev. UDP-glucuronate glucuronohydrolase, encoded by Cre07.g322884.
- 2 Ferricytochrome c [mitochondria] + L-Galactono-1,4-lactone [mitochondria] + 4.2735 enzyme_GALTLOR -> Ascorbate [mitochondria] + 2 Ferrocytochrome c [mitochondria] + 3 H+ [mitochondria] + 4.2735 enzyme_GALTLOR_rev. L-Galactono-1,4-lactone:ferricytochrome-c oxidoreductase, encoded by Cre13.g567100.
- 2 Ascorbate [mitochondria] + H+ [mitochondria] + Nicotinamide adenine dinucleotide [mitochondria] + 4.2735 enzyme_ASCBOR4 <-> 2 Monodehydroascorbate [mitochondria] + Nicotinamide adenine dinucleotide - reduced [mitochondria] + 4.2735 enzyme_ASCBOR4_rev. NADH:monodehydroascorbate oxidoreductase, encoded by Cre17.g712100.
- 2 Monodehydroascorbate <-> Ascorbate + Dehydroascorbate + 2 H+ in the mitochondria. Monodehydroascorbate lyase, no gene assigned.
- Ascorbate [mitochondria] + 2 Ferricytochrome c [mitochondria] + 4.2735 enzyme_ASCBOR2 -> Dehydroascorbate [mitochondria] + 2 Ferrocytochrome c [mitochondria] + 2 H+ [mitochondria] + 4.2735 enzyme_ASCBOR2_rev. Ascorbate:ferricytochrome-c oxidoreductase, encoded by Cre13.g567100.
- Ascorbate [mitochondria] + Hydrogen peroxide [mitochondria] + 4.2735 enzyme_ASCBOR3 -> Dehydroascorbate [mitochondria] + 2 H2O [mitochondria] + 4.2735 enzyme_ASCBOR3_rev. L-ascorbate:hydrogen-peroxide oxidoreductase, encoded by Cre02.g087700 or Cre06.g285150.